Path2Models BMID000000140599: Styrene degradation
Organism: Deinococcus geothermalis (strain DSM 11300)
2 reactions and 4 genes.
The model assigns no subsystems; reactions are grouped by the KEGG pathway of their KEGG reaction, so a group may be only a fragment of its pathway. Arrows are two-way because the pipeline did not curate directions.

- H(+) + 2-Hydroxy-6-oxoocta-2,4,7-trienoate ⇌ dioxygen + 3-Vinylcatechol in the intracellular. R05404 (EC 1.13.11.2), encoded by Dgeo_2419.
- H2O + acrylamide ⇌ acrylate + NH4(+) in the intracellular. R05551 (EC 3.5.1.4, 3.5.1.49), encoded by MetaCyc_GHMU_1356_MONOMER or MetaCyc_GHMU_1376_MONOMER or MetaCyc_GHMU_782_MONOMER.

Genes: Dgeo_2419, MetaCyc_GHMU_1356_MONOMER, MetaCyc_GHMU_1376_MONOMER, MetaCyc_GHMU_782_MONOMER